One subsystem of AGORA2 Escherichia coli 2722950, a genome-scale metabolic model of Escherichia coli 2722950, version 2.01: 44 reactions and 64 genes.

1. 1-Pyrroline-4-hydroxy-2-carboxylate aminohydrolase (decyclizing), EC 3.5.4.22
   1-Pyrroline-4-hydroxy-2-carboxylate + H2O + H+ <=> 2,5-Dioxopentanoate + Ammonium  (cytosol)
   Genes: EC2722950_RS03585

2. 5-deoxyadenosine nuclosidase
   5-Deoxyadenosine + H2O => 5-deoxyribose + Adenine  (cytosol)

3. Trans-aconitate methyltransferase, EC 2.1.1.144
   trans-Aconitate + S-Adenosyl-L-methionine => E-3-carboxy-2-pentenedioate 6-methyl ester + S-Adenosyl-L-homocysteine  (cytosol)
   Genes: WP_001738039.1 or EC2722950_RS09320

4. S-Adenosyl-L-methionine:[myelin-basic-protein]-arginine N-omega methyltransferase
   S-Adenosyl-L-methionine + [Myeline basic protein] L-arginine <=> S-Adenosyl-L-homocysteine + H+ + [Myeline basic protein] N(omega)-methyl-L-arginine  (cytosol)
   Genes: WP_000096011.1

5. acetylornithine transaminase, EC 2.6.1.11
   N(2)-acetyl-L-ornithine + 2-Oxoglutarate <=> 2-acetamido-5-oxopentanoate + L-glutamate  (cytosol)
   Genes: 1116121.3.4493_7.peg

6. glutamate 5-kinase, EC 2.7.2.11
   ATP + L-glutamate => ADP + L-Glutamate 5-phosphate  (cytosol)
   Genes: 1116121.3.527.peg

7. Glutamate-5-semialdehyde dehydrogenase, reversible, EC 1.2.1.41
   L-Glutamate 5-phosphate + H+ + NADPH <=> L-Glutamate 5-semialdehyde + NADP+ + phosphate  (cytosol)
   Genes: EC2722950_RS02815

8. ornithine transacetylase, EC 2.3.1.35
   N(2)-acetyl-L-ornithine + L-glutamate <=> N-acetyl-L-glutamate(2-) + Ornithine  (cytosol)
   Genes: 1116121.3.4492.peg

9. acetylglutamate kinase, EC 2.7.2.8
   N-acetyl-L-glutamate(2-) + ATP => N-acetyl-L-gamma-glutamyl phosphate(3-) + ADP  (cytosol)
   Genes: (EC2722950_RS22730 or WP_001295507.1) or (EC2722950_RS22730 or WP_001295507.1)

10. L-Arginine:glycine amidinotransferase
   4-Aminobutanoate + L-arginine <=> 4-Guanidinobutanoate + Ornithine  (cytosol)
   Genes: EC2722950_RS22665 or WP_001738289.1 or EC2722950_RS25250 or EC2722950_RS05935 or EC2722950_RS14410

11. 4-Guanidinobutanoate amidinohydrolase
   4-Guanidinobutanoate + H2O <=> 4-Aminobutanoate + Urea  (cytosol)
   Genes: WP_001301240.1 or EC2722950_RS03140

12. Adenosylmethionine Decarboxylase, EC 4.1.1.50
   S-Adenosyl-L-methionine + H+ => S-Adenosylmethioninamine + CO2  (cytosol)
   Genes: EC2722950_RS01870

13. allophanate hydrolase, EC 3.5.1.54
   Allophanate + H2O + 3 H+ => 2 CO2 + 2 Ammonium  (cytosol)
   Genes: WP_000912724.1 or (EC2722950_RS04990 and EC2722950_RS04995)

14. amidase, EC 3.5.1.4
   4-Guanidinobutanamide + H2O => 4-Guanidinobutanoate + Ammonium  (cytosol)
   Genes: EC2722950_RS02495

15. amidase, EC 3.5.1.4
   H2O + 2-Phenylacetamide => Ammonium + phenylacetate  (cytosol)
   Genes: EC2722950_RS02495

16. amidase, EC 3.5.1.4
   Acetamide + H2O => Acetate + Ammonium  (cytosol)
   Genes: EC2722950_RS02495

17. amidase, EC 3.5.1.4
   Acrylamide + H2O => acrylate + Ammonium  (cytosol)
   Genes: EC2722950_RS02495

18. arginine decarboxylase, EC 4.1.1.19
   L-arginine + H+ => agmatinium(2+) + CO2  (cytosol)
   Genes: EC2722950_RS23495 or EC2722950_RS16860 or (WP_001738677.1 or WP_001300904.1)

19. agmatinase, EC 3.5.3.11
   agmatinium(2+) + H2O => Putrescine + Urea  (cytosol)
   Genes: EC2722950_RS16855 or WP_000105566.1

20. Spermidine:putrescine 4-aminobutyltransferase
   Putrescine + Spermidine <=> trimethylenediaminium + Homospermidine  (cytosol)
   Genes: EC2722950_RS22620 or WP_001295694.1

21. Putrescine:putrescine 4-aminobutyltransferase (ammonia-forming)
   2 Putrescine <=> Homospermidine + Ammonium  (cytosol)
   Genes: WP_001295694.1 or EC2722950_RS22620

22. Putrescine Transaminase, EC 2.6.1.29
   2-Oxoglutarate + Putrescine => 4-Aminobutanal + L-glutamate  (cytosol)
   Genes: WP_001414005.1 or EC2722950_RS18155

23. Arginine racemase
   L-arginine <=> D-arginine  (cytosol)
   Genes: EC2722950_RS14165 or EC2722950_RS22135

24. Arginine succinyltransferase, EC 2.3.1.109
   L-arginine + Succinyl-CoA => CoA + H+ + N2-Succinyl-L-arginine  (cytosol)
   Genes: EC2722950_RS10570 or WP_001413361.1

25. Succinylarginine dihydrolase, EC 2.6.1.69
   2 H2O + 2 H+ + N2-Succinyl-L-arginine => CO2 + 2 Ammonium + N2-Succinyl-L-ornithine  (cytosol)
   Genes: WP_000994973.1 or EC2722950_RS10560

26. Succinylornithine transaminase, EC 2.6.1.81
   2-Oxoglutarate + N2-Succinyl-L-ornithine => L-glutamate + N2-Succinyl-L-glutamate 5-semialdehyde  (cytosol)
   Genes: EC2722950_RS10575

27. Succinylglutamic semialdehyde dehydrogenase, EC 1.2.1.71
   H2O + NAD+ + N2-Succinyl-L-glutamate 5-semialdehyde => 2 H+ + NADH + N2-Succinyl-L-glutamate  (cytosol)
   Genes: EC2722950_RS10565

28. Succinylglutamate desuccinylase, EC 3.5.1.96
   H2O + N2-Succinyl-L-glutamate => L-glutamate + Succinate  (cytosol)
   Genes: (WP_001413360.1 or EC2722950_RS10555) or (EC2722950_RS10555 or WP_001413360.1)

29. Carbamate kinase
   ATP + CO2 + Ammonium => ADP + Carbamoyl phosphate + 2 H+  (cytosol)
   Genes: WP_000855388.1 or EC2722950_RS03075 or EC2722950_RS04120

30. N-acetylornithine carbamoyltransferase, EC 2.1.3.9
   N(2)-acetyl-L-ornithine + Carbamoyl phosphate => N-Acetyl-L-citrulline + phosphate  (cytosol)
   Genes: WP_001738388.1 or WP_000087280.1 or EC2722950_RS14415 or EC2722950_RS16845

31. Creatinine iminohydrolase
   creatinine + H2O + H+ <=> N-Methylhydantoin + Ammonium  (cytosol)
   Genes: EC2722950_RS08225 or WP_001176295.1

32. L-Erythro-4-Hydroxyglutamate:2-Oxoglutarate Aminotransferase, EC 2.6.1.1
   2-Oxoglutarate + erythro-4-hydroxy-L-glutamate(1-) => 4-hydroxy-2-oxoglutarate(2-) + L-glutamate  (cytosol)
   Genes: WP_000462687.1 or EC2722950_RS06465

33. 2-dehydro-3-deoxy-phosphogluconate aldolase, EC 4.1.2.14
   4-hydroxy-2-oxoglutarate(2-) <=> glyoxylate + Pyruvate  (cytosol)
   Genes: (EC2722950_RS11420 and EC2722950_RS11420) or EC2722950_RS11420

34. gamma-glutamyl-gamma aminobutyric acid dehydrogenase, EC 1.2.1.-
   gamma-glutamyl-gamma-butyraldehyde + H2O + NADP+ <=> gamma-glutamyl-gamma aminobutyric acid + 2 H+ + NADPH  (cytosol)
   Genes: EC2722950_RS08390 or (EC2722950_RS19960 or WP_000799956.1)

35. Gamma-glutamyl-gamma aminobutyric acid dehydrogenase, NAD, EC 1.2.1.-
   gamma-glutamyl-gamma-butyraldehyde + H2O + NAD+ <=> gamma-glutamyl-gamma aminobutyric acid + 2 H+ + NADH  (cytosol)
   Genes: EC2722950_RS08390 or (EC2722950_RS19960 or WP_000799956.1)

36. methylthioadenosine nucleosidase, EC 3.2.2.16
   5-Methylthioadenosine + H2O => 5-Methylthio-D-ribose + Adenine  (cytosol)
   Genes: EC2722950_RS02080 and EC2722950_RS02080

37. L-ProlineNADP+ 5-oxidoreductase, EC 1.5.1.2
   NADP+ + L-proline <=> 1-Pyrroline-5-carboxylate + 2 H+ + NADPH  (cytosol)
   Genes: EC2722950_RS03440 or WP_001295331.1

38. L-ProlineNAD+ 5-Oxidoreductase, EC 1.5.1.2, 1.5.99.8
   NAD+ + L-proline => 1-Pyrroline-5-carboxylate + 2 H+ + NADH  (cytosol)
   Genes: EC2722950_RS03440 or WP_001295331.1

39. Proline Dehydrogenase, EC 1.5.-.-, 1.5.99.8
   FAD + L-proline => 1-Pyrroline-5-carboxylate + FADH2 + H+  (cytosol)
   Genes: EC2722950_RS06920

40. Proline dehydrogenase (trans-4-Hydroxy-L-proline), EC 1.5.99.8
   trans-4-hydroxy-L-proline + FAD <=> L-1-Pyrroline-3-hydroxy-5-carboxylate + FADH2 + H+  (cytosol)
   Genes: EC2722950_RS06920

41. Glutathionylspermidine amidase, EC 3.5.1.78
   Glutathionylspermidine + H2O => Reduced glutathione + Spermidine  (cytosol)
   Genes: EC2722950_RS17720

42. Glutathionylspermidine synthetase, EC 6.3.1.8
   ATP + Reduced glutathione + Spermidine => ADP + Glutathionylspermidine + H+ + phosphate  (cytosol)
   Genes: EC2722950_RS17720

43. Spermidine acetyltransferase, EC 2.3.1.57
   Acetyl-CoA + Spermidine => N(1)-acetylspermidinium(2+) + CoA + H+  (cytosol)
   Genes: EC2722950_RS09720 or WP_001138581.1

44. Spermidine acetyltransferase (N8), EC 2.3.1.57, 2.6.1.29
   Acetyl-CoA + Spermidine => CoA + H+ + N(8)-acetylspermidinium(2+)  (cytosol)
   Genes: EC2722950_RS09720 or WP_001138581.1

Genes: EC2722950_RS03585, WP_001301240.1, EC2722950_RS03140, EC2722950_RS22730, WP_001295507.1, WP_001738388.1, WP_000087280.1, EC2722950_RS14415, EC2722950_RS16845, WP_001738039.1, EC2722950_RS09320, 1116121.3.4493_7.peg, EC2722950_RS01870, EC2722950_RS16855, WP_000105566.1, WP_000912724.1, EC2722950_RS04990, EC2722950_RS04995, EC2722950_RS02495, EC2722950_RS22665, WP_001738289.1, EC2722950_RS25250, EC2722950_RS05935, EC2722950_RS14410, EC2722950_RS23495, EC2722950_RS16860, WP_001738677.1, WP_001300904.1, EC2722950_RS14165, EC2722950_RS22135, EC2722950_RS10570, WP_001413361.1, WP_000855388.1, EC2722950_RS03075, EC2722950_RS04120, EC2722950_RS08225, WP_001176295.1, EC2722950_RS11420, WP_000462687.1, EC2722950_RS06465, EC2722950_RS02815, EC2722950_RS08390, EC2722950_RS19960, WP_000799956.1, 1116121.3.527.peg, EC2722950_RS17720, WP_000096011.1, EC2722950_RS02080, 1116121.3.4492.peg, EC2722950_RS03440, WP_001295331.1, EC2722950_RS06920, EC2722950_RS22620, WP_001295694.1, WP_001414005.1, EC2722950_RS18155, WP_000994973.1, EC2722950_RS10560, WP_001413360.1, EC2722950_RS10555, EC2722950_RS10565, EC2722950_RS10575, EC2722950_RS09720, WP_001138581.1

Subsystem: Arginine and proline metabolism